methylerythritol phosphate pathway II in Dyadobacter sp. SG02
Subsystem of Dyadobacter_sp_SG02 (AuReMe/HoloInteract), a genome-scale metabolic model of Dyadobacter sp. SG02. It holds 9 reactions and 8 genes.

- H+ + 2-C-methyl-D-erythritol 4-phosphate + CTP => 4-(cytidine 5'-diphospho)-2-C-methyl-D-erythritol + diphosphate in the cytosol. 2-C-methyl-D-erythritol 4-phosphate cytidylyltransferase, encoded by BMW93_RS07120.
- 4-(cytidine 5'-diphospho)-2-C-methyl-D-erythritol + ATP => H+ + 2-phospho-4-(cytidine 5'-diphospho)-2-C-methyl-D-erythritol + ADP in the cytosol. 4-(cytidine 5'-diphospho)-2-C-methyl-D-erythritol kinase, encoded by BMW93_RS11345.
- 2-phospho-4-(cytidine 5'-diphospho)-2-C-methyl-D-erythritol => 2-C-methyl-D-erythritol-2,4-cyclodiphosphate + CMP in the cytosol. 2-C-methyl-D-erythritol 2,4-cyclodiphosphate synthase, encoded by BMW93_RS08785.
- 2-C-methyl-D-erythritol-2,4-cyclodiphosphate + 2 a reduced ferredoxin [iron-sulfur] cluster + H+ => (E)-4-hydroxy-3-methylbut-2-en-1-yl diphosphate + 2 an oxidized ferredoxin [iron-sulfur] cluster + H2O in the cytosol. (E)-4-hydroxy-3-methylbut-2-enyl-diphosphate synthase, encoded by BMW93_RS18620.
- (E)-4-hydroxy-3-methylbut-2-en-1-yl diphosphate + 2 a reduced ferredoxin [iron-sulfur] cluster + 2 H+ => 3-methylbut-3-en-1-yl diphosphate + 2 an oxidized ferredoxin [iron-sulfur] cluster + H2O in the cytosol. 4-hydroxy-3-methylbut-2-enyl diphosphate reductase, encoded by BMW93_RS29190.
- 3-methylbut-3-en-1-yl diphosphate <=> prenyl diphosphate in the cytosol. isopentenyl-diphosphate Delta-isomerase, encoded by BMW93_RS25630.
- (E)-4-hydroxy-3-methylbut-2-en-1-yl diphosphate + 2 a reduced ferredoxin [iron-sulfur] cluster + 2 H+ => prenyl diphosphate + 2 an oxidized ferredoxin [iron-sulfur] cluster + H2O in the cytosol. 4-hydroxy-3-methylbut-2-enyl diphosphate reductase, encoded by BMW93_RS29190.
- 2-C-methyl-D-erythritol 4-phosphate + NADP+ <=> 1-deoxy-D-xylulose 5-phosphate + NADPH + H+ in the cytosol. 1-deoxy-D-xylulose-5-phosphate reductoisomerase, encoded by BMW93_RS12740.
- H+ + pyruvate + D-glyceraldehyde 3-phosphate => 1-deoxy-D-xylulose 5-phosphate + CO2 in the cytosol. 1-deoxy-D-xylulose-5-phosphate synthase, encoded by BMW93_RS12865.